One subsystem of Path2Models BMID000000142486, a genome-scale metabolic model of Helicobacter pylori (strain 51): 3 reactions and 4 genes.
The model assigns no subsystems; reactions are grouped by the KEGG pathway of their KEGG reaction, so a group may be only a fragment of its pathway. Arrows are two-way because the pipeline did not curate directions.

reaction | equation | compartment | EC | gene rule | PMID
L-Alanine:NAD+ oxidoreductase (deaminating) | H2O + L-alanine zwitterion + NAD(+) <=> H(+) + NADH(2-) + NH4(+) + pyruvate | intracellular | 1.4.1.1 | KHP_1392 | -
L-glutamate:NAD+ oxidoreductase (deaminating) | H2O + NAD(+) + L-glutamate <=> H(+) + NADH(2-) + NH4(+) + 2-oxoglutarate | intracellular | 1.4.1.2, 1.4.1.3, 1.4.1.4 | KHP_0976 or KHP_0651 | -
(5-L-glutamyl)-peptide:taurine 5-glutamyltransferase | taurine + (5-L-Glutamyl)-peptide <=> a peptide + 5-Glutamyl-taurine | intracellular | 2.3.2.2 | KHP_1017 | -

Genes: KHP_1392, KHP_1017, KHP_0976, KHP_0651

Subsystem: Taurine and hypotaurine metabolism